One subsystem of SRR9222460.asm1 (Gibbons-Lab/2021_microbiome_course_data), a genome-scale metabolic model of an organism or community that the file does not name: 3 reactions and 3 genes.
The model file names no subsystems; reactions are grouped by the subsystem or pathway that their identifiers have in BiGG, VMH, KEGG or MetaCyc, so a group may be only a fragment of its pathway.

1. Glycerate kinase, EC 2.7.1.31
   ATP + (R)-Glycerate -> 3-Phospho-D-glycerate + ADP + H+  (cytosol)
   Genes: k141_69_28

2. Glycolate dehydrogenase (NAD), EC 1.1.1.26, 1.1.1.29, 1.1.1.79
   Glyoxylate + H+ + NADH -> Glycolate + NAD+  (cytosol)
   Genes: k141_109_3 or k141_69_21

3. Glycolate dehydrogenase (NADP), EC 1.1.1.79
   Glyoxylate + H+ + NADPH -> Glycolate + NADP+  (cytosol)
   Genes: k141_109_3 or k141_69_28

Subsystem: Glyoxylate Metabolism